Starch and sucrose metabolism in Clostridium clostridioforme 90A7
Subsystem of AGORA2 Clostridium clostridioforme 90A7, a genome-scale metabolic model of Clostridium clostridioforme 90A7, version 2.01. It holds 26 reactions and 46 genes.

1. 2-Deoxy-D-glucose 6-phosphate phosphohydrolase (2DOXG6PP), EC 3.1.3.68
   2-Deoxy-D-glucose 6-phosphate + H2O ⇌ 2-deoxy-D-glucose + H+ + phosphate  (cytosol)
   Genes: WP_002590823.1

2. 1,4-beta-D-Glucan glucohydrolase (BGLA), EC 3.2.1.21
   cellobiose + H2O → 2 D-glucose  (cytosol)
   Genes: HMPREF1082_RS14640 or WP_002589682.1 or HMPREF1082_RS22395 or HMPREF1082_RS14635 or HMPREF1082_RS08180 or WP_002590102.1

3. D Glucose 1 phosphate D glucose 1 phosphate 6 phosphotransferase (G1PPT)
   2 D-Glucose 1-phosphate + H+ ⇌ Alpha-D-Glucose 1,6-bisphosphate + D-glucose  (cytosol)
   Genes: WP_002564686.1

4. beta-glucosidase (methyl-alpha-D-glucoside) (MADGBG), EC 3.2.1.21
   H2O + alpha-Methyl-D-glucoside ⇌ D-glucose + methanol  (cytosol)
   Genes: HMPREF1082_RS14640 or HMPREF1082_RS22395 or WP_002589682.1 or HMPREF1082_RS14635 or HMPREF1082_RS08180 or WP_002590102.1

5. beta-glucosidase (MBDGBG), EC 3.2.1.21
   H2O + beta-Methylglucoside ⇌ D-glucose + methanol  (cytosol)
   Genes: WP_002590102.1 or HMPREF1082_RS08180 or HMPREF1082_RS14635 or WP_002589682.1 or HMPREF1082_RS22395 or HMPREF1082_RS14640

6. Sucrose:sucrose 1F-beta-D-fructosyltransferase (S1FBFRCTSLT)
   2 Sucrose ⇌ 1F-beta-D-Fructosylsucrose + D-glucose  (cytosol)
   Genes: HMPREF1082_RS09175 or WP_002575051.1

7. Maltodextrin glucosidase (dextrin) (DEXTRINASE), EC 3.2.1.20
   Dextrin + 5 H2O → 6 D-glucose  (cytosol)
   Genes: HMPREF1082_RS15835 or HMPREF1082_RS28320

8. beta-fructofuranosidase (FFSD), EC 3.2.1.26
   H2O + Sucrose 6-phosphate → D-Fructose + D-Glucose 6-phosphate  (cytosol)
   Genes: HMPREF1082_RS23420 or HMPREF1082_RS04135

9. glycogen synthase (ADPGlc) (GLCS1), EC 2.4.1.21
   ADP alpha-D-glucoside(2-) → ADP + Glycogen + H+  (cytosol)
   Genes: HMPREF1082_RS12175

10. glycogen phosphorylase (GLCP)
   Glycogen + phosphate → D-Glucose 1-phosphate  (cytosol)
   Genes: HMPREF1082_RS02745 or HMPREF1082_RS09165

11. 3 phospho D glyceroyl phosphate alpha D glucose 1 phosphate 6 phosphotransferase (G16BPSi)
   3-Phospho-D-glyceroyl phosphate + D-Glucose 1-phosphate → 3-Phospho-D-glycerate + Alpha-D-Glucose 1,6-bisphosphate  (cytosol)
   Genes: WP_002565848.1 or HMPREF1082_RS23355 or HMPREF1082_RS19395 or HMPREF1082_RS12575 or WP_002592071.1 or WP_002574359.1 or HMPREF1082_RS23935 or HMPREF1082_RS19425 or WP_002574365.1 or WP_002564617.1 or HMPREF1082_RS28330 or HMPREF1082_RS16755 or WP_002590648.1 or WP_002591227.1

12. Glucose-1-phosphate cytidylyltransferase (EC 2.7.7.33) (G1PCT)
   CTP + D-Glucose 1-phosphate + H+ ⇌ CDPglucose + Diphosphate  (cytosol)
   Genes: HMPREF1082_RS02285 or WP_002570268.1

13. Isomaltose 6-alpha-D-glucanohydrolase (ISOMALT), EC 3.2.1.10
   H2O + Isomaltose, Brachiose → 2 D-glucose  (cytosol)
   Genes: HMPREF1082_RS28320 or HMPREF1082_RS15835

14. maltose-6-phosphate hydrolase (MALT6PH), EC 3.2.1.122
   H2O + Maltose 6-phosphate → D-Glucose 6-phosphate + D-glucose  (cytosol)
   Genes: HMPREF1082_RS14420

15. trehalose-6-phosphate hydrolase (TRE6PH), EC 3.2.1.93
   H2O + alpha,alpha-Trehalose 6-phosphate → D-Glucose 6-phosphate + D-glucose  (cytosol)
   Genes: HMPREF1082_RS02065

16. Amylomaltase (maltotriose) (AMALT1), EC 2.4.1.25
   Maltose + maltotriose → D-glucose + Maltotetraose  (cytosol)
   Genes: HMPREF1082_RS05090 or HMPREF1082_RS02755

17. Amylomaltase (maltotetraose) (AMALT2), EC 2.4.1.25
   Maltose + Maltotetraose → D-glucose + maltopentaose  (cytosol)
   Genes: HMPREF1082_RS02755 or HMPREF1082_RS05090

18. Amylomaltase (maltopentaose) (AMALT3), EC 2.4.1.25
   Maltose + maltopentaose → D-glucose + Maltohexaose  (cytosol)
   Genes: HMPREF1082_RS05090 or HMPREF1082_RS02755

19. Amylomaltase (maltohexaose) (AMALT4), EC 2.4.1.25
   Maltose + Maltohexaose → D-glucose + maltoheptaose  (cytosol)
   Genes: HMPREF1082_RS02755 or HMPREF1082_RS05090

20. Maltodextrin glucosidase (maltoheptaose) (MLTG5), EC 3.2.1.1
   H2O + maltoheptaose → D-glucose + Maltohexaose  (cytosol)
   Genes: HMPREF1082_RS28320 or HMPREF1082_RS15835

21. Maltodextrin glucosidase (maltohexaose) (MLTG4), EC 3.2.1.1
   H2O + Maltohexaose → D-glucose + maltopentaose  (cytosol)
   Genes: HMPREF1082_RS15835 or HMPREF1082_RS28320

22. Maltodextrin glucosidase (maltopentaose) (MLTG3), EC 3.2.1.1
   H2O + maltopentaose → D-glucose + Maltotetraose  (cytosol)
   Genes: HMPREF1082_RS28320 or HMPREF1082_RS15835

23. Maltodextrin glucosidase (maltotetraose) (MLTG2), EC 3.2.1.1
   H2O + Maltotetraose → D-glucose + maltotriose  (cytosol)
   Genes: HMPREF1082_RS15835 or HMPREF1082_RS28320

24. Maltodextrin Glucosidase (Maltotriose) (MLTG1), EC 3.2.1.20
   H2O + maltotriose → D-glucose + Maltose  (cytosol)
   Genes: HMPREF1082_RS15835 or HMPREF1082_RS28320

25. Alpha-Glucosidase (MALT), EC 3.2.1.20
   H2O + Maltose → 2 D-glucose  (cytosol)
   Genes: (HMPREF1082_RS15835 or HMPREF1082_RS28320) or (HMPREF1082_RS27170 or WP_002591895.1 or WP_002592442.1) or (WP_002592551.1 or HMPREF1082_RS28315)

26. maltose O-acetyltransferase (MALTATr), EC 2.3.1.79
   Acetyl-CoA + Maltose ⇌ Acetyl-maltose + CoA  (cytosol)
   Genes: HMPREF1082_RS14010 or WP_002569507.1 or WP_002568030.1 or HMPREF1082_RS03525